One subsystem of . (ModelSEED/MicrobiomeNotebooks), a genome-scale metabolic model of Coprococcus eutactus ATCC 27759: 9 reactions and 10 genes.
The model file names no subsystems; reactions are grouped by the subsystem or pathway that their identifiers have in BiGG, VMH, KEGG or MetaCyc, so a group may be only a fragment of its pathway.

1. (R)-Lactate:NAD+ oxidoreductase, EC 1.1.1.28
   NAD + D-Lactate <-> NADH + Pyruvate + H+  (cytosol)
   Genes: MKNBNH_02730

2. ATP:pyruvate,phosphate phosphotransferase, EC 2.7.9.1
   ATP + Phosphate + Pyruvate -> PPi + AMP + Phosphoenolpyruvate + 2 H+  (cytosol)
   Genes: MKNBNH_07880

3. phosphate:oxaloacetate carboxy-lyase (adding phosphate;phosphoenolpyruvate-forming), EC 4.1.1.31
   H2O + CO2 + Phosphoenolpyruvate -> Phosphate + Oxaloacetate + H+  (cytosol)

4. oxaloacetate carboxy-lyase (pyruvate-forming), EC 1.1.1.38, 1.1.1.40, 4.1.1.112
   Oxaloacetate + H+ -> CO2 + Pyruvate  (cytosol)
   Genes: MKNBNH_06210 and MKNBNH_06215 and MKNBNH_06200

5. Acetyl-CoA:formate C-acetyltransferase, EC 2.3.1.54
   CoA + Pyruvate -> Acetyl-CoA + Formate  (cytosol)
   Genes: MKNBNH_07580

6. (S)-malate:NAD+ oxidoreductase (decarboxylating), EC 1.1.1.38, 1.1.1.39
   NAD + L-Malate -> NADH + CO2 + Pyruvate  (cytosol)
   Genes: MKNBNH_00685

7. Acetyl phosphate phosphohydrolase, EC 3.6.1.7
   H2O + Acetylphosphate -> Phosphate + Acetate + H+  (cytosol)
   Genes: MKNBNH_08075

8. (S)-Malate:NADP+ oxidoreductase(oxaloacetate-decarboxylating), EC 1.1.1.40
   NADP + L-Malate -> NADPH + CO2 + Pyruvate  (cytosol)
   Genes: MKNBNH_00685

9. (R)-S-Lactoylglutathione methylglyoxal-lyase (isomerizing), EC 4.4.1.5
   (R)-S-Lactoylglutathione <-> GSH + 2-Oxopropanal  (cytosol)
   Genes: MKNBNH_12595 or MKNBNH_03990

Genes: MKNBNH_06210, MKNBNH_06215, MKNBNH_06200, MKNBNH_02730, MKNBNH_07880, MKNBNH_00685, MKNBNH_08075, MKNBNH_07580, MKNBNH_12595, MKNBNH_03990

Subsystem: Pyruvate metabolism